Glyoxylate and dicarboxylate metabolism in an organism or community that the file does not name
Subsystem of SRR9205930.asm1 (Gibbons-Lab/2021_microbiome_course_data), a genome-scale metabolic model of an organism or community that the file does not name. It holds 3 reactions and 4 genes.
The model file names no subsystems; reactions are grouped by the subsystem or pathway that their identifiers have in BiGG, VMH, KEGG or MetaCyc, so a group may be only a fragment of its pathway.

1. 2-dehydro-3-deoxy-phosphogluconate aldolase (DDPGA), EC 4.1.3.16, 4.1.3.42
   4 Hydroxy 2 oxoglutarate ⇌ Glyoxylate + Pyruvate  (cytosol)
   Genes: k141_38_101 and k141_38_39

2. Glyoxylate oxidase (GLXO1)
   Glyoxylate + H2O + NAD+ → 2 H+ + NADH + Oxalate  (cytosol)
   Genes: k141_52_322

3. (3R)-3-Hydroxybutanoyl-CoA hydro-lyase (HBCHLR), EC 4.2.1.55
   (R)-3-Hydroxybutyryl-CoA ⇌ Crotonoyl-CoA + H2O  (cytosol)
   Genes: k141_17_33